Pentose phosphate pathway in Bifidobacterium dentium JCM 1195 DSM 20436
Subsystem of EMBL GEMs Bifidobacterium dentium JCM 1195 DSM 20436, a genome-scale metabolic model of Bifidobacterium dentium JCM 1195 DSM 20436. It holds 10 reactions and 9 genes.
The model file names no subsystems; reactions are grouped by the subsystem or pathway that their identifiers have in BiGG, VMH, KEGG or MetaCyc, so a group may be only a fragment of its pathway.

- D-Glucose 6-phosphate + NADP+ <=> 6-phospho-D-glucono-1,5-lactone + H+ + NADPH in the cytosol. Glucose 6-phosphate dehydrogenase (EC 1.1.1.49), encoded by WP_003842333.1.
- 6-phospho-D-glucono-1,5-lactone + H2O => 6-Phospho-D-gluconate + H+ in the cytosol. 6-phosphogluconolactonase (EC 3.1.1.31), encoded by pgl [WP_003840653_1].
- 6-Phospho-D-gluconate => 2-Dehydro-3-deoxy-D-gluconate 6-phosphate + H2O in the cytosol. 6-phosphogluconate dehydratase (EC 4.2.1.12), encoded by BBDE_RS08655 [WP_003838977_1].
- 2-Dehydro-3-deoxy-D-gluconate 6-phosphate => Glyceraldehyde 3-phosphate + Pyruvate in the cytosol. 2-dehydro-3-deoxy-phosphogluconate aldolase (EC 4.1.2.55), no gene assigned.
- Glyceraldehyde 3-phosphate + Sedoheptulose 7-phosphate <=> D-Erythrose 4-phosphate + D-Fructose 6-phosphate in the cytosol. Transaldolase (EC 2.2.1.2), encoded by tal [WP_003840161_1].
- D-Erythrose 4-phosphate + D-Xylulose 5-phosphate <=> D-Fructose 6-phosphate + Glyceraldehyde 3-phosphate in the cytosol. Transketolase (EC 2.2.1.1), encoded by tkt [WP_012902145_1].
- Alpha-D-Ribose 5-phosphate + D-Xylulose 5-phosphate <=> Glyceraldehyde 3-phosphate + Sedoheptulose 7-phosphate in the cytosol. Transketolase (EC 2.2.1.1), encoded by tkt [WP_012902145_1].
- 6-Phospho-D-gluconate + NADP+ => CO2 + NADPH + D-Ribulose 5-phosphate in the cytosol. Phosphogluconate dehydrogenase (EC 1.1.1.44), encoded by gnd [WP_003837598_1] or gndA [WP_003840654_1].
- D-Ribulose 5-phosphate <=> D-Xylulose 5-phosphate in the cytosol. Ribulose 5-phosphate 3-epimerase (EC 5.1.3.1), encoded by rpe [WP_012902166_1].
- Alpha-D-Ribose 5-phosphate <=> D-Ribulose 5-phosphate in the cytosol. Ribose-5-phosphate isomerase (EC 5.3.1.6), encoded by rpiA [WP_003845060_1].

Genes: BBDE_RS08655, WP_003842333.1, gnd, gndA, pgl, rpe, rpiA, tal, tkt